acyl-[acyl-carrier protein] thioesterase pathway in an organism or community that the file does not name
Subsystem of SRR22360836_bin.2 (ParkinsonLab/Chicken_microbiome), a genome-scale metabolic model of an organism or community that the file does not name. It holds 6 reactions and 1 gene.

1. Dodecanoyl-[acyl-carrier-protein] hydrolase (rxn06556_c0), EC 3.1.2.21
   H2O + Dodecanoyl-ACP → H+ + ACP + ddca  (cytosol)
   Genes: k141_41119_14493_16721

2. fatty-acyl-ACP hydrolase (rxn08433_c0), EC 3.1.2.14
   H2O + Decanoyl-ACP → H+ + ACP + Decanoate  (cytosol)

3. fatty-acyl-ACP hydrolase (rxn08434_c0), EC 3.1.2.14
   H2O + Myristoyl-ACP → H+ + ACP + Myristic acid  (cytosol)

4. fatty-acyl-ACP hydrolase (rxn08438_c0), EC 3.1.2.14
   H2O + Octanoyl-ACP → H+ + ACP + octanoate  (cytosol)

5. fatty-acyl-ACP hydrolase (rxn09456_c0), EC 3.1.2.14
   H2O + Octadecanoyl-ACP → H+ + ACP + ocdca  (cytosol)

6. RXN-9548 (rxn34724_c0), EC 3.1.2.14
   H2O + Stearoyl-[acyl-carrier protein] → H+ + ACP + ocdca  (cytosol)